Peptide metabolism in Enterococcus faecalis T19
Subsystem of AGORA2 Enterococcus faecalis T19, a genome-scale metabolic model of Enterococcus faecalis T19, version 2.01. It holds 18 reactions and 2 genes.

1. Hydrolysis of L-alanyl-L-aspartate, EC 3.4.11.23
   L-alanyl-L-aspartate + Water <-> L-alanine + L-aspartate  (cytosol)
   Genes: WO7_RS13755 or WO7_RS08320
   MetaNetX MNXR63966

2. Hydrolysis of L-alanyl-L-glutamine, EC 3.4.11.23
   L-alanyl-L-glutamine + Water <-> L-alanine + L-glutamine  (cytosol)
   Genes: WO7_RS13755 or WO7_RS08320
   MetaNetX MNXR63967

3. Hydrolysis of L-alanyl-L-glutamate, EC 3.4.11.23
   L-alanyl-L-glutamate + Water <-> L-alanine + L-glutamate  (cytosol)
   Genes: WO7_RS13755 or WO7_RS08320
   MetaNetX MNXR46338

4. Hydrolysis of L-alanylglycine, EC 3.4.11.23
   L-alanylglycine + Water <-> L-alanine + Glycine  (cytosol)
   Genes: WO7_RS13755 or WO7_RS08320
   MetaNetX MNXR63968

5. Hydrolysis of L-alanyl-L-histidine, EC 3.4.11.23
   L-alanyl-L-histidine + Water <-> L-alanine + L-histidine  (cytosol)
   Genes: WO7_RS13755 or WO7_RS08320
   MetaNetX MNXR63969

6. Hydrolysis of L-alanyl-L-leucine, EC 3.4.11.23
   L-alanyl-L-leucine + Water <-> L-alanine + L-leucine  (cytosol)
   Genes: WO7_RS13755 or WO7_RS08320
   MetaNetX MNXR14387

7. Hydrolysis of L-alanyl-L-threonine, EC 3.4.11.23
   L-alanyl-L-threonine + Water <-> L-alanine + L-threonine  (cytosol)
   Genes: WO7_RS13755 or WO7_RS08320
   MetaNetX MNXR80879

8. Hydrolysis of L-methionyl-L-alanine, EC 3.4.11.23
   Water + L-methionyl-L-alanine <-> L-alanine + L-methionine  (cytosol)
   Genes: WO7_RS13755 or WO7_RS08320
   MetaNetX MNXR80876

9. Hydrolysis of Glycyl-L-methionine, EC 3.4.11.23
   Glycyl-L-methionine + Water <-> Glycine + L-methionine  (cytosol)
   Genes: WO7_RS13755 or WO7_RS08320
   MetaNetX MNXR63965

10. Hydrolysis of Glycyl-L-asparagine, EC 3.4.11.23
   Glycyl-L-asparagine + Water <-> L-asparagine + Glycine  (cytosol)
   Genes: WO7_RS13755 or WO7_RS08320
   MetaNetX MNXR63971

11. Hydrolysis of Glycyl-L-aspartate, EC 3.4.11.23
   Glycyl-L-aspartate + Water <-> L-aspartate + Glycine  (cytosol)
   Genes: WO7_RS13755 or WO7_RS08320
   MetaNetX MNXR63975

12. Hydrolysis of Glycyl-L-glutamine, EC 3.4.11.23
   Glycyl-L-glutamine + Water <-> L-glutamine + Glycine  (cytosol)
   Genes: WO7_RS13755 or WO7_RS08320
   MetaNetX MNXR63972

13. Hydrolysis of Glycyl-L-glutamate, EC 3.4.11.23
   Glycyl-L-glutamate + Water <-> L-glutamate + Glycine  (cytosol)
   Genes: WO7_RS13755 or WO7_RS08320
   MetaNetX MNXR63973

14. Hydrolysis of Glycylleucine, EC 3.4.11.2
   Glycylleucine + Water <-> Glycine + L-leucine  (cytosol)
   Genes: WO7_RS13755 or WO7_RS08320
   MetaNetX MNXR100349

15. Hydrolysis of Glycylphenylalanine, EC 3.4.11.2
   Glycylphenylalanine + Water <-> Glycine + L-phenylalanine  (cytosol)
   Genes: WO7_RS13755 or WO7_RS08320
   MetaNetX MNXR100357

16. Hydrolysis of Prolylglycine, EC 3.4.13.18
   Glycylproline + Water <-> Glycine + L-proline  (cytosol)
   Genes: WO7_RS13755 or WO7_RS08320
   MetaNetX MNXR100360

17. Hydrolysis of Glycyl-L-tyrosine, EC 3.4.11.23
   Glycyl-L-tyrosine + Water <-> Glycine + L-tyrosine  (cytosol)
   Genes: WO7_RS13755 or WO7_RS08320
   MetaNetX MNXR29607

18. Gly-Cys aminopeptidase
   Gly-Cys + Water -> L-cysteine + Glycine  (cytosol)
   Genes: WO7_RS13755 or WO7_RS08320
   MetaNetX MNXR29604